AGORA2 Pseudomonas aeruginosa PGPR2: Glycine, serine, alanine, and threonine metabolism
Organism: Pseudomonas aeruginosa PGPR2
23 reactions and 37 genes.
Reactions are grouped by the subsystem they have in other AGORA2 strains.

reaction | equation | compartment | EC | gene rule | PMID
ASPKi: aspartate kinase, irreversible | L-aspartate + ATP -> 4-Phospho-L-aspartate + ADP | cytoplasm | - | 1328315.3.4554.peg | -
ASAD: aspartate-semialdehyde dehydrogenase | L-Aspartate 4-semialdehyde + NADP+ + phosphate <-> 4-Phospho-L-aspartate + H+ + NADPH | cytoplasm | 1.2.1.11 | 1328315.3.1702_2.peg or 1328315.3.1909_2.peg | -
CHOLSH: Choline sulfate sulfohydrolase | Choline sulfate + H2O -> Choline + H+ + sulfate | cytoplasm | 3.1.6.6 | PGPR2_02425 | -
CHOLD: choline dehydrogenase | Choline + NAD+ -> betaine aldehyde + H+ + NADH | cytoplasm | 1.1.1.-, 1.1.1.1 | PGPR2_30745 | -
BETALDHx: betaine-aldehyde dehydrogenase | betaine aldehyde + H2O + NAD+ -> glycine betaine + 2 H+ + NADH | cytoplasm | 1.2.1.8 | PGPR2_30750 | -
BETALDHy: betaine-aldehyde dehydrogenase | betaine aldehyde + H2O + NADP+ -> glycine betaine + 2 H+ + NADPH | cytoplasm | 1.2.1.8 | PGPR2_30750 | -
D_PROHOX: pro-D[c]:oxygen oxidoreductase (deaminating) | O2 + D-proline -> 1-pyrroline-2-carboxylate + Hydrogen peroxide + H+ | cytoplasm | 1.4.3.3 | PGPR2_21495 or PGPR2_21490 | -
GLYD: glycerate dehydrogenase | H+ + 3-hydroxypyruvate + NADH <-> D-glycerate + NAD+ | cytoplasm | 1.1.1.29 | PGPR2_07170 | -
GLYDy: Glycerate dehydrogenase (NADP) | H+ + 3-hydroxypyruvate + NADPH <-> D-glycerate + NADP+ | cytoplasm | 1.1.1.79, 1.1.1.81 | PGPR2_07170 | -
HSDx: homoserine dehydrogenase (NADH) | L-homoserine + NAD+ <-> L-Aspartate 4-semialdehyde + H+ + NADH | cytoplasm | 1.1.1.3 | 1328315.3.1248.peg | -
HSDy: homoserine dehydrogenase (NADPH) | L-homoserine + NADP+ <-> L-Aspartate 4-semialdehyde + H+ + NADPH | cytoplasm | 1.1.1.3 | 1328315.3.1248.peg | -
HSK: homoserine kinase | ATP + L-homoserine -> ADP + H+ + O-phosphonato-L-homoserine(2-) | cytoplasm | 2.7.1.39 | 1328315.3.6314_6.peg | -
THRS: Threonine Synthase | H2O + O-phosphonato-L-homoserine(2-) -> phosphate + L-threonine | cytoplasm | 4.2.3.1 | 1328315.3.1249.peg | -
THRAr: Threonine Aldolase | L-threonine <-> Acetaldehyde + Glycine | cytoplasm | 4.1.2.5 | 1328315.3.4557.peg or 1328315.3.6218.peg | -
GCCa: glycine-cleavage complex | Glycine + H+ + Lipoylprotein -> S-Aminomethyldihydrolipoylprotein + CO2 | cytoplasm | 1.4.4.2 | PGPR2_29720 or PGPR2_15280 | -
GCCb: glycine cleavage complex | S-Aminomethyldihydrolipoylprotein + 5,6,7,8-Tetrahydrofolate -> Dihydrolipolprotein + 5,10-Methylenetetrahydrofolate + Ammonium | cytoplasm | 2.1.2.10 | (PGPR2_29730 or PGPR2_15295) and (PGPR2_29725 or PGPR2_15275) | -
GCCc: glycine-cleavage complex | Dihydrolipolprotein + NAD+ -> H+ + Lipoylprotein + NADH | cytoplasm | 1.8.1.4 | PGPR2_27790 or ((PGPR2_29720 or PGPR2_15280) and (PGPR2_15275 or PGPR2_29725)) or (unknown gene and (PGPR2_15275 or PGPR2_29725) and unknown gene) | -
GHMT2r: Glycine Hydroxymethyltransferase, Reversible | L-serine + 5,6,7,8-Tetrahydrofolate <-> Glycine + H2O + 5,10-Methylenetetrahydrofolate | cytoplasm | 2.1.2.1 | 1328315.3.2797.peg or 1328315.3.5256.peg or 1328315.3.6220.peg | -
THRD_L: L-Threonine Deaminase | L-threonine -> 2-Oxobutanoate + Ammonium | cytoplasm | 4.3.1.19 | 1328315.3.364_3.peg or 1328315.3.4093_3.peg | -
PGCDr: 3-Phospho-D-glycerateNAD+ 2-oxidoreductase | 3-Phospho-D-glycerate + NAD+ <-> 3-phosphonatooxypyruvate(3-) + H+ + NADH | cytoplasm | 1.1.1.95 | 1328315.3.5287.peg | -
PSERT: Phosphoserine Transaminase | 3-phosphonatooxypyruvate(3-) + L-glutamate -> 2-Oxoglutarate + O-Phospho-L-serine | cytoplasm | 2.6.1.52 | 1328315.3.1866_2.peg | -
PSP_L: Phosphoserine Phosphatase (L-Serine) | H2O + O-Phospho-L-serine -> phosphate + L-serine | cytoplasm | 3.1.3.3 | 1328315.3.1768_4.peg or 1328315.3.3632_4.peg or 1328315.3.370_4.peg or 1328315.3.4295_4.peg or 1328315.3.4356_4.peg or 1328315.3.5671_4.peg or 1328315.3.6078_4.peg or 1328315.3.6369_4.peg | -
SERD_D: d_Serine deaminase | D-serine -> Ammonium + Pyruvate | cytoplasm | 4.3.1.18 | PGPR2_09790 | -